Fatty acid elongation in Pseudoflavonifractor sp. Marseille-P3106
Subsystem of 1871015.0 (lanl/friendlyNets), a genome-scale metabolic model of Pseudoflavonifractor sp. Marseille-P3106. It holds 6 reactions and 1 gene.
The model file names no subsystems; reactions are grouped by the subsystem or pathway that their identifiers have in BiGG, VMH, KEGG or MetaCyc, so a group may be only a fragment of its pathway.

1. Hexanoyl-CoA:acetyl-CoA C-acyltransferase, EC 2.3.1.16
   Hexanoyl-CoA + Acetyl-CoA ⇌ 3-Oxooctanoyl-CoA + CoA  (cytosol)
   Genes: MBU5435425.1

2. Octanoyl-CoA:acetyl-CoA C-acyltransferase, EC 2.3.1.16
   Octanoyl-CoA + Acetyl-CoA ⇌ 3-Oxodecanoyl-CoA + CoA  (cytosol)
   Genes: MBU5435425.1 or MBU5435425.1

3. myristoyl-CoA:acetylCoA C-myristoyltransferase, EC 2.3.1.155, 2.3.1.16
   Myristoyl-CoA + Acetyl-CoA ⇌ 3-Oxopalmitoyl-CoA + CoA  (cytosol)
   Genes: MBU5435425.1

4. Decanoyl-CoA:acetyl-CoA C-acyltransferase, EC 2.3.1.16
   Decanoyl-CoA + Acetyl-CoA ⇌ 3-Oxododecanoyl-CoA + CoA  (cytosol)
   Genes: MBU5435425.1 or MBU5435425.1

5. butanoyl-CoA:acetyl-CoA C-butanoyltransferase, EC 2.3.1.16, 2.3.1.9
   Butyryl-CoA + Acetyl-CoA ⇌ 3-Oxohexanoyl-CoA + CoA  (cytosol)
   Genes: MBU5435425.1 or MBU5435425.1

6. Lauroyl-CoA:acetyl-CoA C-acyltransferase, EC 2.3.1.16
   Lauroyl-CoA + Acetyl-CoA ⇌ 3-Oxotetradecanoyl-CoA + CoA  (cytosol)
   Genes: MBU5435425.1 or MBU5435425.1